TparvaMuguga (maureencarey/paradigm): Reactions with no subsystem (part 1 of 2)
Organism: an organism or community that the file does not name
164 reactions and 51 genes.

reaction | equation | compartment | EC | gene rule | PMID
Glutaredoxin reductase | Glutaredoxin (oxidized) + 2 Reduced glutathione → Glutaredoxin (reduced) + Oxidized glutathione | cytosol | 1.8.4.2 | TP04_0177-t26_1-p1 | -
4-Methyl-2-oxopentanoate:lipoamide oxidoreductase(decarboxylating and acceptor-2-methylpropanoylating) | 4-Methyl-2-oxopentanoate + H+ + Lipoamide → S-(3-Methylbutanoyl)-dihydrolipoamide + CO2 | cytosol | 1.2.4.4 | TP01_0956-t26_1-p1 and TP04_0719-t26_1-p1 | -
Dihydrolipoyllysine-residue (2-methylpropanoyl)transferase, Isovaleryl-CoA forming | S-(3-Methylbutanoyl)-dihydrolipoamide + CoA → Dihydrolipoamide + Isovaleryl-CoA | cytosol | - | TP04_0457-t26_1-p1 | -
Flavodoxin reductase (NADPH) | Flavodoxin (oxidized) - obsolete + H+ + NADPH → Flavodoxin (reduced) - obsolete + NADP+ | cytosol | 1.19.1.1 | TP02_0901-t26_1-p1 | -
DsbD reductase | Fused thiol:disulfide interchange protein (oxidized) + Reduced thioredoxin → Fused thiol:disulfide interchange protein (reduced) + Oxidized thioredoxin | cytosol | - | (TP02_0602-t26_1-p1 and TP03_0419-t26_1-p1) or TP02_0602-t26_1-p1 or TP03_0419-t26_1-p1 | -
D-Glucitol:NADP+ 1-oxidoreductase | NADP+ + D-Sorbitol → Alpha-D-glucose + H+ + NADPH | cytosol | - | TP03_0318-t26_1-p1 | -
Phosphofructokinase | ATP + Beta-D-Fructose 6-phosphate → ADP + Beta-D-Fructose 1,6-bisphosphate + H+ | cytosol | - | TP02_0577-t26_1-p1 | -
Fructose-bisphosphate aldolase | Beta-D-Fructose 1,6-bisphosphate → Dihydroxyacetone phosphate + Glyceraldehyde 3-phosphate | cytosol | - | TP01_0101-t26_1-p1 | -
Glycerol-3-phosphate oxidase | Dihydroxyacetone phosphate + Hydrogen peroxide → Glycerol 3-phosphate + O2 | cytosol | - | TP03_0730-t26_1-p1 | -
Sedoheptulose 1,7-bisphosphate D-glyceraldehyde-3-phosphate-lyase | Dihydroxyacetone phosphate + D-Erythrose 4-phosphate → Sedoheptulose 1,7-bisphosphate | cytosol | - | TP01_0101-t26_1-p1 | -
Fructose-bisphosphate aldolase, flagellar | Beta-D-Fructose 1,6-bisphosphate → Dihydroxyacetone phosphate + Glyceraldehyde 3-phosphate | cytosol | - | TP01_0101-t26_1-p1 | -
Fructose-bisphosphate aldolase, mitochondria | Beta-D-Fructose 1,6-bisphosphate → Dihydroxyacetone phosphate + Glyceraldehyde 3-phosphate | cytosol | - | TP01_0101-t26_1-p1 | -
Pyruvate dehydrogenase (lipoamide), chloroplast irreversible | 2-(alpha-Hydroxyethyl)thiamine diphosphate + Lipoamide → S-Acetyldihydrolipoamide + Thiamine diphosphate | cytosol | - | TP01_0956-t26_1-p1 | -
3-methyl-2-oxobutanoate dehydrogenase | 3-Methyl-2-oxobutanoate + H+ + Thiamine diphosphate → 2-Methyl-1-hydroxypropyl-ThPP + CO2 | cytosol | - | TP01_0956-t26_1-p1 and TP04_0719-t26_1-p1 | -
3-methyl-2-oxobutanoate dehydrogenase, 2-Methyl-1-hydroxypropyl-ThPP transforming | 2-Methyl-1-hydroxypropyl-ThPP + Lipoamide → S-(2-Methylpropanoyl)-dihydrolipoamide + Thiamine diphosphate | cytosol | - | TP01_0956-t26_1-p1 and TP04_0719-t26_1-p1 | -
Dihydrolipoyllysine-residue (2-methylpropanoyl)transferase, Isobutyryl-CoA forming | S-(2-Methylpropanoyl)-dihydrolipoamide + CoA → Dihydrolipoamide + Isobutyryl-CoA | cytosol | - | TP04_0457-t26_1-p1 | -
3-methyl-2-oxobutanoate dehydrogenase, 3-Methyl-2-oxopentanoate transforming | (S)-3-Methyl-2-oxopentanoate + H+ + Thiamine diphosphate → 2-Methyl-1-hydroxybutyl-ThPP + CO2 | cytosol | - | TP01_0956-t26_1-p1 and TP04_0719-t26_1-p1 | -
3-methyl-2-oxobutanoate dehydrogenase, 2-Methyl-1-hydroxybutyl-ThPP transforming | 2-Methyl-1-hydroxybutyl-ThPP + Lipoamide → S-(2-Methylbutanoyl)-dihydrolipoamide + Thiamine diphosphate | cytosol | - | TP01_0956-t26_1-p1 and TP04_0719-t26_1-p1 | -
Dihydrolipoyllysine-residue (2-methylpropanoyl)transferase, 2-Methylbutanoyl-CoA forming | S-(2-Methylbutanoyl)-dihydrolipoamide + CoA → 2-Methylbutanoyl-CoA + Dihydrolipoamide | cytosol | - | TP04_0457-t26_1-p1 | -
3-methyl-2-oxobutanoate dehydrogenase, 4-Methyl-2-oxopentanoate transforming | 4-Methyl-2-oxopentanoate + H+ + Thiamine diphosphate → 3-Methyl-1-hydroxybutyl-ThPP + CO2 | cytosol | - | TP01_0956-t26_1-p1 and TP04_0719-t26_1-p1 | -
3-methyl-2-oxobutanoate dehydrogenase, 3-Methyl-1-hydroxybutyl-ThPP transforming | 3-Methyl-1-hydroxybutyl-ThPP + Lipoamide → S-(3-Methylbutanoyl)-dihydrolipoamide + Thiamine diphosphate | cytosol | - | TP01_0956-t26_1-p1 and TP04_0719-t26_1-p1 | -
Pyruvate dehydrogenase (lipoamide), mitochondrial irreversible | 2-(alpha-Hydroxyethyl)thiamine diphosphate + Lipoamide → S-Acetyldihydrolipoamide + Thiamine diphosphate | cytosol | - | TP01_0956-t26_1-p1 | -
Trans-2-enoyl-CoA reductase (NADPH) (C16:0) | H+ + Trans-Hexadec-2-enoyl-CoA + NADPH → NADP+ + Palmitoyl-CoA (n-C16:0CoA) | cytosol | - | TP03_0656-t26_1-p1 | -
Cardiolipin synthase  yeast specific  mitochondrial | 0.01 CDPdiacylglycerol yeast specific + 0.01 Phosphatidylglycerol yeast specific → 0.01 Cardiolipin yeast specific + CMP + H+ | cytosol | - | TP02_0830-t26_1-p1 | -
Farnesyl pyrophosphate synthase, chloroplast | Geranyl diphosphate + Isopentenyl diphosphate → Farnesyl diphosphate + H+ + Diphosphate | cytosol | - | TP03_0857-t26_1-p1 | -
4-hydroxy-3-methylbut-2-en-1-yl diphosphate synthase | 2-C-methyl-D-erythritol 2,4-cyclodiphosphate + Protein dithiol → 1-hydroxy-2-methyl-2-(E)-butenyl 4-diphosphate + H2O + H+ + Protein disulfide | cytosol | - | TP02_0667-t26_1-p1 | -
Glycine cleavage complex  lipoamide   mitochondrial | Glycine + H+ + Lipoamide → S aminomethyldihydrolipoamide + CO2 | cytosol | - | TP03_0227-t26_1-p1 | -
Trans-2-enoyl-CoA reductase (NADPH) (C6:0) | H+ + Trans-Hex-2-enoyl-CoA + NADPH → Hexanoyl-CoA (n-C6:0CoA) + NADP+ | cytosol | - | TP03_0656-t26_1-p1 | -
Trans-2-enoyl-CoA reductase (NADPH) (C10:0) | Trans-Dec-2-enoyl-CoA + H+ + NADPH → Decanoyl-CoA (n-C10:0CoA) + NADP+ | cytosol | - | TP03_0656-t26_1-p1 | -
Trans-2-enoyl-CoA reductase (NADPH) (C14:0) | H+ + NADPH + Trans-Tetradec-2-enoyl-CoA → NADP+ + Tetradecanoyl-CoA (n-C14:0CoA) | cytosol | - | TP03_0656-t26_1-p1 | -
Phosphoglycerate kinase, chloroplast | 3-Phospho-D-glyceroyl phosphate + ADP → 3-Phospho-D-glycerate + ATP | cytosol | - | TP01_0965-t26_1-p1 | -
Deoxyhypusine synthase  cytosolicmitochondrial | H2O + Ubiquinone 6 + Spermidine → 1 3 Diaminopropane + 4-Aminobutanal + Ubiquinol 6 | cytosol | - | TP02_0058-t26_1-p1 | -
Cardiolipin synthase (periplasmic, n-C14:1) | 2 Phosphatidylglycerol (ditetradec-7-enoyl, n-C14:1) → Cardiolipin (tetratetradec-7-enoyl, n-C14:1) + Glycerol | extracellular space | - | TP04_0329-t26_1-p1 | -
Trans-2-enoyl-CoA reductase (NADPH) (C8:0) | H+ + NADPH + Trans-Oct-2-enoyl-CoA → NADP+ + Octanoyl-CoA (n-C8:0CoA) | cytosol | - | TP03_0656-t26_1-p1 | -
Trans-2-enoyl-CoA reductase (NADPH) (C12:0) | Trans-Dodec-2-enoyl-CoA + H+ + NADPH → Dodecanoyl-CoA (n-C12:0CoA) + NADP+ | cytosol | - | TP03_0656-t26_1-p1 | -
O-acetyl-L-homoserine acetate-lyase | O Acetyl L homoserine + Reduced thioredoxin + Thiosulfate → Acetate + H+ + L-Homocysteine + Sulfite + Oxidized thioredoxin | cytosol | - | TP01_0471-t26_1-p1 or TP04_0217-t26_1-p1 | -
Long-chain-fatty-acid-[acyl-carrier-protein] ligase (18:1(11Z)) | Acyl carrier protein + ATP + Octadecenoate (n-C18:1) → AMP + H+ + Cis-octadec-11-enoyl-[acyl-carrier protein] (n-C18:1) + Diphosphate | cytosol | - | TP01_0119-t26_1-p1 | -
Long-chain-fatty-acid-[acyl-carrier-protein] ligase (18:1(9Z)) | Acyl carrier protein + ATP + Octadecenoate (18:1(9Z)) → AMP + H+ + Cis-octadec-9-enoyl-[acyl-carrier protein] ((9Z)-n-C18:1) + Diphosphate | cytosol | - | TP01_0119-t26_1-p1 | -
Methionine adenosyltransferase, mitochondria | ATP + H2O + L-Methionine → S-Adenosyl-L-methionine + H+ + Phosphate + Diphosphate | cytosol | - | TP04_0893-t26_1-p1 | -
S adenosyl L methionine3 hexaprenyl 4 5 dihydroxylate O methyltransferase  mitochondrial | 3 Hexaprenyl 4 5 dihydroxybenzoate + S-Adenosyl-L-methionine → 3 Hexaprenyl 4 hydroxy 5 methoxybenzoate + S-Adenosyl-L-homocysteine + H+ | cytosol | - | TP01_0065-t26_1-p1 and TP02_0197-t26_1-p1 | -
2 hexaprenyl 3 methyl 5 hydroxy 6 methoxy 1 4 benzoquinone methyltransferase  mitochondrial | 2 hexaprenyl 3 methyl 5 hydroxy 6 methoxy 1 4 benzoquinone + S-Adenosyl-L-methionine → S-Adenosyl-L-homocysteine + H+ + Ubiquinone 6 | cytosol | - | TP01_0065-t26_1-p1 and TP02_0197-t26_1-p1 | -
DMQMT6m | 2-Octaprenyl-3-methyl-5-hydroxy-6-methoxy-1,4-benzoquinol (5 repeating units) + S-Adenosyl-L-methionine → S-Adenosyl-L-homocysteine + H+ + Ubiquinol 6 | cytosol | - | TP02_0197-t26_1-p1 | -
OHPHM6n | 2-Octaprenyl-6-hydroxyphenol (5 repeating units) + S-Adenosyl-L-methionine → 2-Octaprenyl-6-methoxyphenol (5 repeating units) + S-Adenosyl-L-homocysteine + H+ | cytosol | - | TP04_0475-t26_1-p1 | -
2 hexaprenyl 6 methoxy 1 4 benzoquinone methyltransferase  mitochondrial | 2 Hexaprenyl 6 methoxy 1 4 benzoquinone + S-Adenosyl-L-methionine → 2 hexaprenyl 3 methyl 6 methoxy 1 4 benzoquinone + S-Adenosyl-L-homocysteine + H+ | cytosol | - | TP01_0065-t26_1-p1 and TP02_0197-t26_1-p1 | -
2 hexaprenyl 3 methyl 6 methoxy 1 4 benzoquinone monooxygenase  mitochondrial | 2 hexaprenyl 3 methyl 6 methoxy 1 4 benzoquinone + 0.5 O2 → 2 hexaprenyl 3 methyl 5 hydroxy 6 methoxy 1 4 benzoquinone | cytosol | - | TP01_0065-t26_1-p1 and TP02_0197-t26_1-p1 | -
Long-chain-fatty-acid-[acyl-carrier-protein] ligase (14:0) | Acyl carrier protein + ATP + Tetradecanoate (n-C14:0) → AMP + H+ + Myristoyl-ACP (n-C14:0ACP) + Diphosphate | cytosol | - | TP01_0119-t26_1-p1 | -
Long-chain-fatty-acid-[acyl-carrier-protein] ligase (16:0) | Acyl carrier protein + ATP + Hexadecanoate (n-C16:0) → AMP + H+ + Palmitoyl-ACP (n-C16:0ACP) + Diphosphate | cytosol | - | TP01_0119-t26_1-p1 | -
Acyl-[acyl-carrier-protein] delta9-desaturase ((9Z)-n-C16:1) | Oxidized ferredoxin + 4 NADPH + O2 + Palmitoyl-ACP (n-C16:0ACP) → Reduced ferredoxin + 2 H2O + Cis-hexadec-9-enoyl-[acyl-carrier protein] (n-C16:1) + 4 NADP+ | cytosol | - | TP04_0049-t26_1-p1 | -
Glutamate synthase (ferrodoxin dependent) | 2-Oxoglutarate + 2 Reduced ferredoxin + L-Glutamine → 2 Oxidized ferredoxin + 2 L-Glutamate + 2 H+ | cytosol | - | TP04_0049-t26_1-p1 | -
Monogalatcosyldiacylglycerol 16-carbon delta4-desaturase (18:2(9Z,12Z)/16:3(4Z,7Z,10Z)) | Oxidized ferredoxin + Monogalactosyldiacylglycerol (1-(9Z,12Z)-octadecadienoyl,2-(7Z,10Z)-hexadecadienoyl, 18:2(9Z,12Z)/16:2(7Z,10Z)) + 4 NADPH + O2 → Reduced ferredoxin + 2 H2O + Monogalactosyldiacylglycerol (1-(9Z,12Z)-octadecadienoyl,2-(4Z,7Z,10Z)-hexadecatrienoyl, 18:2(9Z,12Z)/16:3(4Z,7Z,10Z)) + 4 NADP+ | cytosol | - | TP04_0049-t26_1-p1 | -
Beta-carotene ketolase | Beta-Carotene + Reduced ferredoxin + O2 → Echinenone + Oxidized ferredoxin + H2O + 2 H+ | cytosol | - | TP04_0049-t26_1-p1 | -
Omega-3 desaturase (18:2(9Z,12Z)/16:4(4Z,7Z,10Z,13Z)) | Oxidized ferredoxin + Monogalactosyldiacylglycerol (1-(9Z,12Z)-octadecadienoyl,2-(4Z,7Z,10Z)-hexadecatrienoyl, 18:2(9Z,12Z)/16:3(4Z,7Z,10Z)) + 4 NADPH + O2 → Reduced ferredoxin + 2 H2O + Monogalactosyldiacylglycerol (1-(9Z,12Z)-octadecadienoyl,2-(4Z,7Z,10Z,13Z)-hexadecatetraenoyl, 18:2(9Z,12Z)/16:4(4Z,7Z,10Z,13Z)) + 4 NADP+ | cytosol | - | TP04_0049-t26_1-p1 | -
Ammonia:ferredoxin oxidoreductase | 6 Reduced ferredoxin + Nitrite → 6 Oxidized ferredoxin + 2 H2O + 4 H+ + Ammonium | cytosol | - | TP04_0049-t26_1-p1 | -
Omega-3 desaturase (18:3(9Z,12Z,15Z)/16:4(4Z,7Z,10Z,13Z)) (MGDG) | Oxidized ferredoxin + Monogalactosyldiacylglycerol (1-(9Z,12Z)-octadecadienoyl,2-(4Z,7Z,10Z,13Z)-hexadecatetraenoyl, 18:2(9Z,12Z)/16:4(4Z,7Z,10Z,13Z)) + 4 NADPH + O2 → Reduced ferredoxin + 2 H2O + Monogalactosyldiacylglycerol (1-(9Z,12Z,15Z)-octadecatrienoyl,2-(4Z,7Z,10Z,13Z)-hexadecatetraenoyl, 18:3(9Z,12Z,15Z)/16:4(4Z,7Z,10Z,13Z)) + 4 NADP+ | cytosol | - | TP04_0049-t26_1-p1 | -
Cyclic Electron Flow | Reduced ferredoxin + 2 Plastocyanin(Cu2+) → Oxidized ferredoxin + 4 H+ + 2 Plastocyanin(Cu+) | cytosol | - | TP04_0049-t26_1-p1 | -
Phosphatidylglycerol palmitate-delta3t-desaturase (18:1(9Z)/16:1(3E)) | Oxidized ferredoxin + 4 NADPH + O2 + Phosphatidylglycerol (1-(9Z)-octadecenoyl,2-hexadecanoyl, 18:1(9Z)/16:0) → Reduced ferredoxin + 2 H2O + 4 NADP+ + Phosphatidylglycerol (1-(9Z)-octadecenoyl,2-(3E)-hexadecenoyl, 18:1(9Z)/16:1(3E)) | cytosol | - | TP04_0049-t26_1-p1 | -
Omega-3 desaturase (18:3(9Z,12Z,15Z)/16:4(4Z,7Z,10Z,13Z)) (MGDG) | Oxidized ferredoxin + Monogalactosyldiacylglycerol (1-(9Z,12Z,15Z)-octadecatrienoyl,2-(7Z,10Z,13Z)-hexadecatrienoyl, 18:3(9Z,12Z,15Z)/16:3(7Z,10Z,13Z)) + 4 NADPH + O2 → Reduced ferredoxin + 2 H2O + Monogalactosyldiacylglycerol (1-(9Z,12Z,15Z)-octadecatrienoyl,2-(4Z,7Z,10Z,13Z)-hexadecatetraenoyl, 18:3(9Z,12Z,15Z)/16:4(4Z,7Z,10Z,13Z)) + 4 NADP+ | cytosol | - | TP04_0049-t26_1-p1 | -
Omega-6 desaturase (18:1(9Z)/16:2(7Z,10Z)) (MGDG) | Oxidized ferredoxin + Monogalactosyldiacylglycerol (1-(9Z)-octadecenoyl,2-(7Z)-hexadecenoyl, 18:1(9Z)/16:1(7Z)) + 4 NADPH + O2 → Reduced ferredoxin + 2 H2O + Monogalactosyldiacylglycerol (1-(9Z)-octadecenoyl,2-(7Z,10Z)-hexadecadienoyl, 18:1(9Z)/16:2(7Z,10Z)) + 4 NADP+ | cytosol | - | TP04_0049-t26_1-p1 | -
Omega-3 desaturase (18:1(9Z)/16:3(7Z,10Z,13Z)) (MGDG) | Oxidized ferredoxin + Monogalactosyldiacylglycerol (1-(9Z)-octadecenoyl,2-(7Z,10Z)-hexadecadienoyl, 18:1(9Z)/16:2(7Z,10Z)) + 4 NADPH + O2 → Reduced ferredoxin + 2 H2O + Monogalactosyldiacylglycerol (1-(9Z)-octadecenoyl,2-(7Z,10Z,13Z)-hexadecatrienoyl, 18:1(9Z)/16:3(7Z,10Z,13Z)) + 4 NADP+ | cytosol | - | TP04_0049-t26_1-p1 | -
Monogalatcosyldiacylglycerol 16-carbon delta4-desaturase (18:1(9Z)/16:4(4Z,7Z,10Z,13Z)) | Oxidized ferredoxin + Monogalactosyldiacylglycerol (1-(9Z)-octadecenoyl,2-(7Z,10Z,13Z)-hexadecatrienoyl, 18:1(9Z)/16:3(7Z,10Z,13Z)) + 4 NADPH + O2 → Reduced ferredoxin + 2 H2O + Monogalactosyldiacylglycerol (1-(9Z)-octadecenoyl,2-(4Z,7Z,10Z,13Z)-hexadecatetraenoyl, 18:1(9Z)/16:4(4Z,7Z,10Z,13Z)) + 4 NADP+ | cytosol | - | TP04_0049-t26_1-p1 | -
Omega-6 desaturase (18:2(9Z,12Z)/16:4(4Z,7Z,10Z,13Z)) | Oxidized ferredoxin + Monogalactosyldiacylglycerol (1-(9Z)-octadecenoyl,2-(4Z,7Z,10Z,13Z)-hexadecatetraenoyl, 18:1(9Z)/16:4(4Z,7Z,10Z,13Z)) + 4 NADPH + O2 → Reduced ferredoxin + 2 H2O + Monogalactosyldiacylglycerol (1-(9Z,12Z)-octadecadienoyl,2-(4Z,7Z,10Z,13Z)-hexadecatetraenoyl, 18:2(9Z,12Z)/16:4(4Z,7Z,10Z,13Z)) + 4 NADP+ | cytosol | - | TP04_0049-t26_1-p1 | -
Omega-6 desaturase (18:2(9Z,12Z)/16:3(7Z,10Z,13Z)) (MGDG) | Oxidized ferredoxin + Monogalactosyldiacylglycerol (1-(9Z)-octadecenoyl,2-(7Z,10Z,13Z)-hexadecatrienoyl, 18:1(9Z)/16:3(7Z,10Z,13Z)) + 4 NADPH + O2 → Reduced ferredoxin + 2 H2O + Monogalactosyldiacylglycerol (1-(9Z,12Z)-octadecadienoyl,2-(7Z,10Z,13Z)-hexadecatrienoyl, 18:2(9Z,12Z)/16:3(7Z,10Z,13Z)) + 4 NADP+ | cytosol | - | TP04_0049-t26_1-p1 | -
Omega-3 desaturase (18:3(9Z,12Z,15Z)/16:3(7Z,10Z,13Z)) (MGDG) | Oxidized ferredoxin + Monogalactosyldiacylglycerol (1-(9Z,12Z)-octadecadienoyl,2-(7Z,10Z,13Z)-hexadecatrienoyl, 18:2(9Z,12Z)/16:3(7Z,10Z,13Z)) + 4 NADPH + O2 → Reduced ferredoxin + 2 H2O + Monogalactosyldiacylglycerol (1-(9Z,12Z,15Z)-octadecatrienoyl,2-(7Z,10Z,13Z)-hexadecatrienoyl, 18:3(9Z,12Z,15Z)/16:3(7Z,10Z,13Z)) + 4 NADP+ | cytosol | - | TP04_0049-t26_1-p1 | -
Monogalatcosyldiacylglycerol 16-carbon delta4-desaturase (18:2(9Z,12Z)/16:4(4Z,7Z,10Z,13Z)) | Oxidized ferredoxin + Monogalactosyldiacylglycerol (1-(9Z,12Z)-octadecadienoyl,2-(7Z,10Z,13Z)-hexadecatrienoyl, 18:2(9Z,12Z)/16:3(7Z,10Z,13Z)) + 4 NADPH + O2 → Reduced ferredoxin + 2 H2O + Monogalactosyldiacylglycerol (1-(9Z,12Z)-octadecadienoyl,2-(4Z,7Z,10Z,13Z)-hexadecatetraenoyl, 18:2(9Z,12Z)/16:4(4Z,7Z,10Z,13Z)) + 4 NADP+ | cytosol | - | TP04_0049-t26_1-p1 | -
Omega-6 desaturase (18:2(9Z,12Z)/16:2(7Z,10Z)) (MGDG) | Oxidized ferredoxin + Monogalactosyldiacylglycerol (1-(9Z)-octadecenoyl,2-(7Z,10Z)-hexadecadienoyl, 18:1(9Z)/16:2(7Z,10Z)) + 4 NADPH + O2 → Reduced ferredoxin + 2 H2O + Monogalactosyldiacylglycerol (1-(9Z,12Z)-octadecadienoyl,2-(7Z,10Z)-hexadecadienoyl, 18:2(9Z,12Z)/16:2(7Z,10Z)) + 4 NADP+ | cytosol | - | TP04_0049-t26_1-p1 | -
Omega-3 desaturase (18:2(9Z,12Z)/16:3(7Z,10Z,13Z)) (MGDG) | Oxidized ferredoxin + Monogalactosyldiacylglycerol (1-(9Z,12Z)-octadecadienoyl,2-(7Z,10Z)-hexadecadienoyl, 18:2(9Z,12Z)/16:2(7Z,10Z)) + 4 NADPH + O2 → Reduced ferredoxin + 2 H2O + Monogalactosyldiacylglycerol (1-(9Z,12Z)-octadecadienoyl,2-(7Z,10Z,13Z)-hexadecatrienoyl, 18:2(9Z,12Z)/16:3(7Z,10Z,13Z)) + 4 NADP+ | cytosol | - | TP04_0049-t26_1-p1 | -
Omega-3 desaturase (18:3(9Z,12Z,15Z)/16:2(7Z,10Z)) (MGDG) | Oxidized ferredoxin + Monogalactosyldiacylglycerol (1-(9Z,12Z)-octadecadienoyl,2-(7Z,10Z)-hexadecadienoyl, 18:2(9Z,12Z)/16:2(7Z,10Z)) + 4 NADPH + O2 → Reduced ferredoxin + 2 H2O + Monogalactosyldiacylglycerol (1-(9Z,12Z,15Z)-octadecatrienoyl,2-(7Z,10Z)-hexadecadienoyl, 18:3(9Z,12Z,15Z)/16:2(7Z,10Z)) + 4 NADP+ | cytosol | - | TP04_0049-t26_1-p1 | -
Omega-3 desaturase (18:3(9Z,12Z,15Z)/16:3(7Z,10Z,13Z)) (MGDG) | Oxidized ferredoxin + Monogalactosyldiacylglycerol (1-(9Z,12Z,15Z)-octadecatrienoyl,2-(7Z,10Z)-hexadecadienoyl, 18:3(9Z,12Z,15Z)/16:2(7Z,10Z)) + 4 NADPH + O2 → Reduced ferredoxin + 2 H2O + Monogalactosyldiacylglycerol (1-(9Z,12Z,15Z)-octadecatrienoyl,2-(7Z,10Z,13Z)-hexadecatrienoyl, 18:3(9Z,12Z,15Z)/16:3(7Z,10Z,13Z)) + 4 NADP+ | cytosol | - | TP04_0049-t26_1-p1 | -
Monogalatcosyldiacylglycerol 16-carbon delta4-desaturase (18:3(9Z,12Z,15Z)/16:3(4Z,7Z,10Z)) | Oxidized ferredoxin + Monogalactosyldiacylglycerol (1-(9Z,12Z,15Z)-octadecatrienoyl,2-(7Z,10Z)-hexadecadienoyl, 18:3(9Z,12Z,15Z)/16:2(7Z,10Z)) + 4 NADPH + O2 → Reduced ferredoxin + 2 H2O + Monogalactosyldiacylglycerol (1-(9Z,12Z,15Z)-octadecatrienoyl,2-(4Z,7Z,10Z)-hexadecatrienoyl, 18:3(9Z,12Z,15Z)/16:3(4Z,7Z,10Z)) + 4 NADP+ | cytosol | - | TP04_0049-t26_1-p1 | -
Monogalatcosyldiacylglycerol 16-carbon delta4-desaturase (18:3(9Z,12Z,15Z)/16:4(4Z,7Z,10Z,13Z)) | Oxidized ferredoxin + Monogalactosyldiacylglycerol (1-(9Z,12Z,15Z)-octadecatrienoyl,2-(4Z,7Z,10Z)-hexadecatrienoyl, 18:3(9Z,12Z,15Z)/16:3(4Z,7Z,10Z)) + 4 NADPH + O2 → Reduced ferredoxin + 2 H2O + Monogalactosyldiacylglycerol (1-(9Z,12Z,15Z)-octadecatrienoyl,2-(4Z,7Z,10Z,13Z)-hexadecatetraenoyl, 18:3(9Z,12Z,15Z)/16:4(4Z,7Z,10Z,13Z)) + 4 NADP+ | cytosol | - | TP04_0049-t26_1-p1 | -
Phosphatidylglycerol palmitate-delta3t-desaturase (18:2(9Z,12Z)/16:1(3E)) | Oxidized ferredoxin + 4 NADPH + O2 + Phosphatidylglycerol (1-(9Z,12Z)-octadecadienoyl,2-hexadecanoyl, 18:2(9Z,12Z)/16:0) → Reduced ferredoxin + 2 H2O + 4 NADP+ + Phosphatidylglycerol (1-(9Z,12Z)-octadecadienoyl,2-(3E)-hexadecenoyl, 18:2(9Z,12Z)/16:1(3E)) | cytosol | - | TP04_0049-t26_1-p1 | -
Omega-3 desaturase (18:3(9Z,12Z,15Z)/16:0) (PG) | Oxidized ferredoxin + 4 NADPH + O2 + Phosphatidylglycerol (1-(9Z,12Z)-octadecadienoyl,2-hexadecanoyl, 18:2(9Z,12Z)/16:0) → Reduced ferredoxin + 2 H2O + 4 NADP+ + Phosphatidylglycerol (1-(9Z,12Z,15Z)-octadecatrienoyl,2-hexadecanoyl, 18:3(9Z,12Z,15Z)/16:0) | cytosol | - | TP04_0049-t26_1-p1 | -
Phosphatidylglycerol palmitate-delta3t-desaturase (18:3(9Z,12Z,15Z)/16:1(3E)) | Oxidized ferredoxin + 4 NADPH + O2 + Phosphatidylglycerol (1-(9Z,12Z,15Z)-octadecatrienoyl,2-hexadecanoyl, 18:3(9Z,12Z,15Z)/16:0) → Reduced ferredoxin + 2 H2O + 4 NADP+ + Phosphatidylglycerol (1-(9Z,12Z,15Z)-octadecatrienoyl,2-(3E)-hexadecenoyl, 18:3(9Z,12Z,15Z)/16:1(3E)) | cytosol | - | TP04_0049-t26_1-p1 | -
Omega-6 desaturase (18:2(9Z,12Z)/16:0) (PG) | Oxidized ferredoxin + 4 NADPH + O2 + Phosphatidylglycerol (1-(9Z)-octadecenoyl,2-hexadecanoyl, 18:1(9Z)/16:0) → Reduced ferredoxin + 2 H2O + 4 NADP+ + Phosphatidylglycerol (1-(9Z,12Z)-octadecadienoyl,2-hexadecanoyl, 18:2(9Z,12Z)/16:0) | cytosol | - | TP04_0049-t26_1-p1 | -
Glycolate dehydrogenase | Oxidized ferredoxin + Glycolate → Reduced ferredoxin + Glyoxylate | cytosol | - | TP01_0173-t26_1-p1 | -
Digalatcosyldiacylglycerol 16-carbon delta4-desaturase (18:1(9Z)/16:3(4Z,7Z,10Z)) | Digalactosyldiacylglycerol (1-(9Z)-octadecenoyl,2-(7Z,10Z)-hexadecadienoyl, 18:1(9Z)/16:2(7Z,10Z)) + Oxidized ferredoxin + 4 NADPH + O2 → Digalactosyldiacylglycerol (1-(9Z)-octadecenoyl,2-(4Z,7Z,10Z)-hexadecatrienoyl, 18:1(9Z)/16:3(4Z,7Z,10Z)) + Reduced ferredoxin + 2 H2O + 4 NADP+ | cytosol | - | TP04_0049-t26_1-p1 | -
Omega-6 desaturase (18:2(9Z,12Z)/16:3(4Z,7Z,10Z)) | Digalactosyldiacylglycerol (1-(9Z)-octadecenoyl,2-(4Z,7Z,10Z)-hexadecatrienoyl, 18:1(9Z)/16:3(4Z,7Z,10Z)) + Oxidized ferredoxin + 4 NADPH + O2 → Digalactosyldiacylglycerol (1-(9Z,12Z)-octadecadienoyl,2-(4Z,7Z,10Z)-hexadecatrienoyl, 18:2(9Z,12Z)/16:3(4Z,7Z,10Z)) + Reduced ferredoxin + 2 H2O + 4 NADP+ | cytosol | - | TP04_0049-t26_1-p1 | -
Omega-3 desaturase (18:3(9Z,12Z,15Z)/16:3(4Z,7Z,10Z)) (DGDG) | Digalactosyldiacylglycerol (1-(9Z,12Z)-octadecadienoyl,2-(4Z,7Z,10Z)-hexadecatrienoyl, 18:2(9Z,12Z)/16:3(4Z,7Z,10Z)) + Oxidized ferredoxin + 4 NADPH + O2 → Digalactosyldiacylglycerol (1-(9Z,12Z,15Z)-octadecatrienoyl,2-(4Z,7Z,10Z)-hexadecatrienoyl, 18:3(9Z,12Z,15Z)/16:3(4Z,7Z,10Z)) + Reduced ferredoxin + 2 H2O + 4 NADP+ | cytosol | - | TP04_0049-t26_1-p1 | -
Digalatcosyldiacylglycerol 16-carbon delta4-desaturase (18:3(9Z,12Z,15Z)/16:4(4Z,7Z,10Z,13Z)) | Digalactosyldiacylglycerol (1-(9Z,12Z,15Z)-octadecatrienoyl,2-(4Z,7Z,10Z)-hexadecatrienoyl, 18:3(9Z,12Z,15Z)/16:3(4Z,7Z,10Z)) + Oxidized ferredoxin + 4 NADPH + O2 → Digalactosyldiacylglycerol (1-(9Z,12Z,15Z)-octadecatrienoyl,2-(4Z,7Z,10Z,13Z)-hexadecatetraenoyl, 18:3(9Z,12Z,15Z)/16:4(4Z,7Z,10Z,13Z)) + Reduced ferredoxin + 2 H2O + 4 NADP+ | cytosol | - | TP04_0049-t26_1-p1 | -